Aminosugar metabolism in Enterobacter lignolyticus G5
Subsystem of AGORA2 Enterobacter lignolyticus G5, a genome-scale metabolic model of Enterobacter lignolyticus G5, version 2.01. It holds 12 reactions and 14 genes.

- N,N-diacetylchitobiose + Water <=> 2 N-acetyl-D-glucosamine in the cytosol. Hexosaminidase (EC 3.2.1.52), encoded by AO703_RS02400.
- N-acetyl-D-mannosamine 6-phosphate(2-) <=> N-acetyl-D-glucosamine 6-phosphate(2-) in the cytosol. N-acetylmannosamine 6-phosphate epimerase (EC 5.1.3.9), encoded by AO703_RS16930.
- N-acetyl-D-glucosamine 6-phosphate(2-) + Water => Acetate + D-Glucosamine 6-phosphate in the cytosol. N-Acetylglucosamine-6-Phosphate Deacetylase (EC 3.5.1.25), encoded by AO703_RS00340 or AO703_RS06620.
- D-Glucosamine 6-phosphate + Water => D-Fructose 6-phosphate + Ammonium in the cytosol. Glucosamine-6-Phosphate Deaminase (EC 3.5.99.6), encoded by AO703_RS06625 or AO703_RS01430.
- D-Fructose 6-phosphate + L-glutamine => D-Glucosamine 6-phosphate + L-glutamate in the cytosol. Glutamine-Fructose-6-Phosphate Transaminase (EC 2.6.1.16), encoded by AO703_RS21605.
- N-Acetyl-D-glucosamine 1-phosphate + proton + UTP => Diphosphate + UDP-N-acetyl-alpha-D-glucosamine(2-) in the cytosol. UDP-N-Acetylglucosamine Diphosphorylase (EC 2.7.7.23), encoded by AO703_RS21610 and AO703_RS21610.
- UDP-N-acetyl-alpha-D-glucosamine(2-) <=> UDP-N-acetyl-D-mannosamine in the cytosol. UDP-N-acetylglucosamine 2-epimerase (EC 5.1.3.14), encoded by AO703_RS13700 or AO703_RS00655.
- Water + 2 Nicotinamide adenine dinucleotide + UDP-N-acetyl-D-mannosamine => 3 proton + 2 Nicotinamide adenine dinucleotide - reduced + UDP-N-acetyl-D-mannosaminouronate in the cytosol. UDP-N-acetyl-D-mannosamine oxidoreductase (EC 1.1.1.336), encoded by AO703_RS00660.
- Water + UDP-N-acetyl-alpha-D-glucosamine(2-) <=> N-acetyl-D-mannosamine + proton + UDP in the cytosol. UDP-N-acetyl-D-glucosamine 2-epimerase (Hydrolysis) (EC 3.2.1.183, 5.1.3.14, 5.1.3.7), encoded by AO703_RS13700 or AO703_RS00655.
- UDP-N-acetyl-alpha-D-glucosamine(2-) <=> UDP-N-acetyl-D-galactosamine(2-) in the cytosol. UDP-N-Acetylglucosamine 4-Epimerase (EC 5.1.3.7), encoded by AO703_RS07005 or AO703_RS07005.
- (R)-3-Hydroxytetradecanoyl-[acyl-carrier protein] + UDP-N-acetyl-alpha-D-glucosamine(2-) <=> acyl carrier protein + UDP-3-O-(3-hydroxytetradecanoyl)-N-acetylglucosamine in the cytosol. UDP-N-acetylglucosamine acyltransferase (EC 2.3.1.129), encoded by AO703_RS04160.
- Phosphoenolpyruvate + UDP-N-acetyl-alpha-D-glucosamine(2-) <=> hydrogenphosphate + UDP-N-acetyl-3-O-(1-carboxyvinyl)-D-glucosamine in the cytosol. UDP-N-acetylglucosamine 1-carboxyvinyltransferase (EC 2.5.1.7), encoded by AO703_RS18930.

Genes: AO703_RS00340, AO703_RS06620, AO703_RS02400, AO703_RS16930, AO703_RS06625, AO703_RS01430, AO703_RS21605, AO703_RS00660, AO703_RS13700, AO703_RS00655, AO703_RS07005, AO703_RS04160, AO703_RS18930, AO703_RS21610